Lipopolysaccharide biosynthesis in Neisseria meningitidis FAM18
Subsystem of 272831.7 (emmamglass/PATHGENN), a genome-scale metabolic model of Neisseria meningitidis FAM18. It holds 20 reactions and 23 genes.
The model file names no subsystems; reactions are grouped by the subsystem or pathway that their identifiers have in BiGG, VMH, KEGG or MetaCyc, so a group may be only a fragment of its pathway.
The model names genes by KEGG entries, such as nmp:NMBB_2404. These are probably homologs, not this organism's own genes.

reaction | equation | compartment | EC | gene rule | PMID
rxn13947_c: sedoheptulose 7-phosphate isomerase | Sedoheptulose7-phosphate ⇌ D-Glycero-D-manno-heptose7-phosphate | cytosol | 5.3.1.28 | nmp:NMBB_2404 | -
rxn13941_c: D-glycero-D-manno-heptose 7-phosphate kinase | ATP + D-Glycero-D-manno-heptose7-phosphate ⇌ D-Glycero-D-manno-heptose1-7-bisphosphate + ADP + H+ | cytosol | 2.7.1.167 | nme:NMB0825 | -
rxn03919_c: D-Glycero-Beta-D-Manno-Heptose 1,7-Bisphosphate 7-Phosphohydrolase | H2O + D-Glycero-D-manno-heptose1-7-bisphosphate ⇌ D-Glycero-D-manno-heptose1-phosphate + Phosphate | cytosol | 3.1.3.82 | nmd:NMBG2136_1933 | -
rxn13940_c: D-glycero-D-manno-hepose 1-phosphate adenyltransferase | ATP + D-Glycero-D-manno-heptose1-phosphate → PPi + ADP-D-glycero-D-manno-heptose | cytosol | 2.7.7.70 | nmd:NMBG2136_1975 | -
rxn03511_c: ADP-D-glycero-D-manno-heptose 6-epimerase | ADP-D-glycero-D-manno-heptose ⇌ ADP-L-glycero-D-manno-heptose | cytosol | 5.1.3.20 | nmd:NMBG2136_0769 | -
rxn16611_c: D-glycero-alpha-D-manno-heptose 7-phosphate aldose-ketose-isomerase | Sedoheptulose7-phosphate ⇌ (5R)-5-[(1R)-1-hydroxy-2-(phosphonatooxy)ethyl]-alpha-D-lyxopyranose | cytosol | 5.3.1.28 | nmp:NMBB_2404 | -
rxn20046_c: Udp-2,3-Diacylglucosamine Pyrophosphatase | UDP-2,3-bis(3-hydroxytetradecanoyl)glucosamine + H2O → Lipid X + 2 H+ + UMP | cytosol | 3.6.1.54 | nmc:NMC0483 | -
rxn03159_c: Udp-2,3-Bis(3-Hydroxytetradecanoyl)Glucosamine:2,3-Bis-(3-Hydroxytetradecanoyl)-Alpha-D-Glucosaminyl-1-Phosphate 2,3-Bis(3-Hydroxytetradecanoyl)-Glucosaminyltransferase | UDP-2,3-bis(3-hydroxytetradecanoyl)glucosamine + Lipid X ⇌ Lipid A disaccharide + UDP | cytosol | 2.4.1.182 | nmp:NMBB_0213 | -
rxn27286_c: Lipid-A 4'-Kinase | Lipid A disaccharide + ATP ⇌ Lipid IV(A) + ADP + H+ | cytosol | 2.7.1.130 | nmc:NMC0621 or vei:Veis_4893 | -
rxn03182_c: Cmp-3-Deoxy-D-Manno-Oct-2-Ulosonate:Lipid Iva 3-Deoxy-D-Manno-Oct-2-Ulosonate Transferase | CMP-KDO + Lipid IV(A) ⇌ KDO-lipid IV(A) + CMP + H+ | cytosol | 2.4.99.12 | nmc:NMC2152 or hor:Hore_18890 | -
rxn03439_c: Cmp-3-Deoxy-D-Manno-Oct-2-Ulosonate:(Kdo)-Lipid Iva 3-Deoxy-D-Manno-Oct-2-Ulosonate Transferase | KDO-lipid IV(A) + CMP-KDO ⇌ kdo2-lipid iva + CMP + H+ | cytosol | 2.4.99.13 | nmc:NMC2152 or hor:Hore_18890 | -
rxn20026_c: LAUROYLACYLTRAN-RXN | kdo2-lipid iva + Dodecanoyl-ACP ⇌ Lauroyl-KDO2-lipid IV(A) + ACP | cytosol | 2.3.1.-, 2.3.1.241 | nmm:NMBM01240149_0388 or nmn:NMCC_1324 | -
rxn06848_c: Endotoxin Synthesis (myristoyl transferase) | kdo2-lipid a + ACP ⇌ Lauroyl-KDO2-lipid IV(A) + Myristoyl-ACP | cytosol | 2.3.1.- | btrh:F543_17070 | -
rxn06729_c: (R)-3-Hydroxytetradecanoly-[Acyl-Carrier-Protein]:Udp-N-Acetyl-Glucosamine 3-O-(3-Hydroxytetradecanoyl)Transferase | UDP-N-acetylglucosamine + H+ + HMA ⇌ UDP-3-O-(beta-hydroxymyristoyl)-N-acetylglucosamine + ACP | cytosol | 2.3.1.129 | rpha:AMC79_CH02103 or nmw:NMAA_1801 | -
rxn31098_c: LpxC deacetylase | H2O + UDP-3-O-(beta-hydroxymyristoyl)-N-acetylglucosamine ⇌ UDP-3-O-(beta-hydroxymyristoyl)-D-glucosamine + Acetate | cytosol | 3.5.1.108 | nmd:NMBG2136_0025 or bhd:BHYOB78_09730 | -
rxn06723_c: (3R)-3-Hydroxymyristoyl-[Acyl-Carrier Protein]:Udp-3-O-[(3R)-3-Hydroxymyristoyl]-Alpha-D-Glucosamine N-Acetyltransferase | UDP-2,3-bis(3-hydroxytetradecanoyl)glucosamine + ACP ⇌ UDP-3-O-(beta-hydroxymyristoyl)-D-glucosamine + HMA | cytosol | 2.3.1.191 | nms:NMBM01240355_0183 | -
rxn16613_c: D-Glycero-Alpha-D-Manno-Heptose 1,7-Bisphosphate 7-Phosphohydrolase | (5R)-5-[(1R)-1-hydroxy-2-(phosphonatooxy)ethyl]-1-O-phosphonato-alpha-D-lyxopyranose + H2O ⇌ 1-O-phosphonato-D-glycero-alpha-D-manno-heptopyranose + Phosphate | cytosol | 3.1.3.83 | nmd:NMBG2136_1933 | -
rxn32365_c: 2-Dehydro-3-deoxy-D-octonate-8-phosphate | D-Arabinose5-phosphate + H2O + Phosphoenolpyruvate → Phosphate + 3-Deoxy-D-manno-octulosonate8-phosphate | cytosol | 2.5.1.55, 4.1.2.16 | nmd:NMBG2136_1190 | -
rxn32076_c: 3-Deoxy-Manno-Octulosonate-8-Phosphatase | 3-Deoxy-D-manno-octulosonate8-phosphate + H2O → Phosphate + KDO | cytosol | 3.1.3.45 | nmp:NMBB_0394 | -
rxn02405_c: CTP:3-deoxy-D-manno-octulosonate cytidylyltransferase | KDO + CTP → CMP-KDO + PPi + H+ | cytosol | 2.7.7.38 | lyj:FKV23_08795 or nmc:NMC0624 | -

Genes: rpha:AMC79_CH02103, nmw:NMAA_1801, nmp:NMBB_2404, lyj:FKV23_08795, nmc:NMC0624, nmp:NMBB_0394, nmc:NMC0483, nmc:NMC0621, vei:Veis_4893, nmm:NMBM01240149_0388, nmn:NMCC_1324, nmd:NMBG2136_0769, nmd:NMBG2136_0025, bhd:BHYOB78_09730, nme:NMB0825, nmd:NMBG2136_1933, btrh:F543_17070, nmd:NMBG2136_1190, nmp:NMBB_0213, nmc:NMC2152, hor:Hore_18890, nmd:NMBG2136_1975, nms:NMBM01240355_0183